Benzoate degradation in Eggerthella lenta
Subsystem of 84112.437 (emmamglass/ProbioticsAndWomensHealth), a genome-scale metabolic model of Eggerthella lenta. It holds 3 reactions and 8 genes.
The model file names no subsystems; reactions are grouped by the subsystem or pathway that their identifiers have in BiGG, VMH, KEGG or MetaCyc, so a group may be only a fragment of its pathway.
The model names genes by KEGG entries, such as arf:AR1Y2_2158. These are probably homologs, not this organism's own genes.

- 4-Carboxymuconolactone + H+ -> 3-oxoadipate-enol-lactone + CO2 in the cytosol. 4-Carboxymuconolactone carboxy-lyase (EC 4.1.1.44), encoded by arf:AR1Y2_2158 or ele:Elen_0170 or vbc:C5Q97_18630 or rsc:RCFBP_11121 or ddt:AAY81_03245 or salf:SMD44_06950.
- 3-oxoadipate-enol-lactone + H2O <-> 3-Oxoadipate + H+ in the cytosol. 4-Carboxymethylbut-3-en-4-olide enol-lactonohydrolase (EC 3.1.1.24), encoded by pbf:CFX0092_A3472 or salf:SMD44_06950.
- Hexahydrobenzoic acid + ATP + CoA -> Cyclohexane-1-carboxyl-CoA + PPi + AMP + H+ in the cytosol. rxn03896 (EC 6.2.1.-), encoded by brk:CWS35_25010.

Genes: arf:AR1Y2_2158, ele:Elen_0170, vbc:C5Q97_18630, rsc:RCFBP_11121, ddt:AAY81_03245, salf:SMD44_06950, pbf:CFX0092_A3472, brk:CWS35_25010